One subsystem of 1262874.0 (lanl/friendlyNets), a genome-scale metabolic model of Eggerthella sp. CAG:1427: 7 reactions and 5 genes.
The model file names no subsystems; reactions are grouped by the subsystem or pathway that their identifiers have in BiGG, VMH, KEGG or MetaCyc, so a group may be only a fragment of its pathway.

1. (S)-Hydroxydecanoyl-CoA hydro-lyase, EC 4.2.1.17, 4.2.1.74
   (S)-Hydroxydecanoyl-CoA <-> (2E)-Decenoyl-CoA + H2O  (cytosol)
   Genes: CCY06697.1 or CCY06249.1 or CCY05387.1 or CCY06418.1

2. (S)-3-Hydroxydodecanoyl-CoA hydro-lyase, EC 4.2.1.17, 4.2.1.74
   (S)-3-Hydroxydodecanoyl-CoA <-> H2O + (2E)-Dodecenoyl-CoA  (cytosol)
   Genes: CCY06697.1 or CCY06249.1 or CCY05387.1 or CCY06418.1

3. (S)-3-Hydroxyhexadecanoyl-CoA hydro-lyase, EC 4.2.1.17, 4.2.1.74
   (S)-3-Hydroxyhexadecanoyl-CoA <-> (2E)-Hexadecenoyl-CoA + H2O  (cytosol)
   Genes: CCY06697.1 or CCY06249.1 or CCY05387.1 or CCY06418.1

4. (S)-Hydroxyoctanoyl-CoA hydro-lyase, EC 4.2.1.17, 4.2.1.74
   (S)-Hydroxyoctanoyl-CoA <-> H2O + (2E)-Octenoyl-CoA  (cytosol)
   Genes: CCY06697.1 or CCY06249.1 or CCY05387.1 or CCY06418.1

5. (S)-Hydroxyhexanoyl-CoA:NAD+ oxidoreductase, EC 1.1.1.211, 1.1.1.35
   (S)-Hydroxyhexanoyl-CoA + NAD <-> 3-Oxohexanoyl-CoA + NADH + H+  (cytosol)
   Genes: CCY06515.1

6. (S)-3-Hydroxytetradecanoyl-CoA hydro-lyase, EC 4.2.1.17, 4.2.1.74
   (S)-3-Hydroxytetradecanoyl-CoA <-> H2O + (2E)-Tetradecenoyl-CoA  (cytosol)
   Genes: CCY06697.1 or CCY06249.1 or CCY05387.1 or CCY06418.1

7. (S)-Hydroxyhexanoyl-CoA hydro-lyase, EC 4.2.1.-, 4.2.1.17, 4.2.1.74
   (S)-Hydroxyhexanoyl-CoA <-> H2O + (2E)-Hexenoyl-CoA  (cytosol)
   Genes: CCY06697.1 or CCY06249.1 or CCY05387.1 or CCY06418.1

Subsystem: Fatty acid elongation